The Consensus Genome-Scale Metabolic Model of Yeast (hongzhonglu/digital_cell_course): Vitamin b6 metabolism
Organism: Saccharomyces cerevisiae S288C
5 reactions and 1 gene.

- H2O + oxygen + pyridoxamine 5'-phosphate => ammonium + hydrogen peroxide + pyridoxal 5'-phosphate in the cytoplasm. pyridoxamine 5'-phosphate oxidase (EC 1.4.3.5), encoded by PDX3.
- oxygen + pyridoxine 5'-phosphate => hydrogen peroxide + pyridoxal 5'-phosphate in the cytoplasm. pyridoxine 5'-phosphate oxidase (EC 1.4.3.5), encoded by PDX3. rxnDirection curated (PR #227)
- oxygen + pyridoxine => hydrogen peroxide + pyridoxal in the cytoplasm. pyridoxine oxidase (EC 1.4.3.5), encoded by PDX3.
- ammonium + 2 H2O + 0.5 oxygen + pyridoxal => 2 hydrogen peroxide + pyridoxamine in the cytoplasm. pyridoxal oxidase (EC 1.4.3.5), encoded by PDX3.
- H2O + pyridoxamine 5'-phosphate => phosphate + pyridoxamine in the cytoplasm. pyridoxamine phosphatase, no gene assigned.